A KEGG organism pathway
Organism: Psychrobacter sp. AntiMn-1 (Prokaryotes > Bacteria > other Gammaproteobacteria > Psychrobacter)
Derived from the reference map by orthology, which does not show that the pathway is active here.

Reaction sequence 1 (genes listed for only part of it)
1) L-Aspartate => 4-Phospho-L-aspartate. ATP + L-Aspartate <=> ADP + 4-Phospho-L-aspartate (R00480, EC 2.7.2.4). Catalysed by aspartate kinase: AOT82_2778.
2) 4-Phospho-L-aspartate => L-Aspartate 4-semialdehyde. L-Aspartate 4-semialdehyde + Orthophosphate + NADP+ <=> 4-Phospho-L-aspartate + NADPH + H+ (R02291, EC 1.2.1.11). Catalysed by aspartate-semialdehyde dehydrogenase: AOT82_2710.
3) L-Aspartate 4-semialdehyde <=> L-Homoserine. L-Homoserine + NAD+ <=> L-Aspartate 4-semialdehyde + NADH + H+ (R01773, EC 1.1.1.3). Catalysed by homoserine dehydrogenase: AOT82_1482. Alternatively: L-Homoserine + NADP+ <=> L-Aspartate 4-semialdehyde + NADPH + H+ (R01775, EC 1.1.1.3). Catalysed by homoserine dehydrogenase: AOT82_1482.
4) L-Homoserine <=> O-Succinyl-L-homoserine. Succinyl-CoA + L-Homoserine <=> CoA + O-Succinyl-L-homoserine (R01777, EC 2.3.1.46). Catalysed by homoserine O-acetyltransferase/O-succinyltransferase: AOT82_1329.
5) O-Succinyl-L-homoserine => L-Cystathionine. Reaction R03260. No gene is listed for this step.
6) From the product of step 3: L-Homoserine => O-Phospho-L-homoserine. Reaction R01771. No gene is listed for this step.
7) O-Phospho-L-homoserine => L-Cystathionine. Reaction R13363. No gene is listed for this step.
8) L-Cystathionine => L-Homocysteine. L-Cystathionine + H2O <=> L-Homocysteine + Ammonia + Pyruvate (R01286, EC 4.4.1.13). Catalysed by cysteine-S-conjugate beta-lyase: AOT82_1810.
9) L-Homocysteine => L-Methionine. 5-Methyltetrahydrofolate + L-Homocysteine <=> Tetrahydrofolate + L-Methionine (R00946, EC 2.1.1.13). Catalysed by 5-methyltetrahydrofolate--homocysteine methyltransferase: AOT82_1286. Alternatively: 5-Methyltetrahydropteroyltri-L-glutamate + L-Homocysteine <=> Tetrahydropteroyltri-L-glutamate + L-Methionine (R04405, EC 2.1.1.14). Catalysed by 5-methyltetrahydropteroyltriglutamate--homocysteine methyltransferase: AOT82_1916.

Reaction sequence 2 (genes listed for only part of it)
1) L-Methionine => S-Adenosyl-L-methionine. Orthophosphate + Diphosphate + S-Adenosyl-L-methionine <=> ATP + L-Methionine + H2O (R00177, EC 2.5.1.6). Catalysed by S-adenosylmethionine synthetase: AOT82_750.
2) S-Adenosyl-L-methionine => S-Adenosyl-L-homocysteine. Reaction R04858. No gene is listed for this step.
3) S-Adenosyl-L-homocysteine => L-Homocysteine. S-Adenosyl-L-homocysteine + H2O <=> Adenosine + L-Homocysteine (R00192, EC 3.13.2.1). Catalysed by adenosylhomocysteinase: AOT82_506.
4) L-Serine + L-Homocysteine => L-Cystathionine. Reaction R01290. No gene is listed for this step.

Further reactions
5'-Methylthioadenosine => S-Methyl-5-thio-D-ribose 1-phosphate. 5'-Methylthioadenosine + Orthophosphate <=> Adenine + S-Methyl-5-thio-D-ribose 1-phosphate (R01402, EC 2.4.2.28). Catalysed by purine-nucleoside/S-methyl-5'-thioadenosine phosphorylase / adenosine deaminase: AOT82_202.
4-Methylthio-2-oxobutanoic acid => L-Methionine. 4-Methylthio-2-oxobutanoic acid + L-Glutamate <=> L-Methionine + 2-Oxoglutarate (R07396, EC 2.6.1.57). Catalysed by aromatic-amino-acid transaminase: AOT82_323.
L-Serine <=> O-Acetyl-L-serine. L-Serine + Acetyl-CoA <=> O-Acetyl-L-serine + CoA (R00586, EC 2.3.1.30). Catalysed by serine O-acetyltransferase: AOT82_305.
Methanethiol => L-Methionine. O-Acetyl-L-homoserine + Methanethiol <=> L-Methionine + Acetate (R00651, EC 2.5.1.49). Catalysed by O-acetylhomoserine (thiol)-lyase: AOT82_2162.
L-Homoserine => O-Acetyl-L-homoserine. Acetyl-CoA + L-Homoserine <=> CoA + O-Acetyl-L-homoserine (R01776, EC 2.3.1.31). Catalysed by homoserine O-acetyltransferase/O-succinyltransferase: AOT82_1329.
O-Acetyl-L-homoserine => L-Homocysteine. O-Acetyl-L-homoserine + Hydrogen sulfide <=> L-Homocysteine + Acetate (R01287, EC 2.5.1.49). Catalysed by O-acetylhomoserine (thiol)-lyase: AOT82_2162.
O-Acetyl-L-homoserine => L-Homocysteine. O-Acetyl-L-homoserine + Thiosulfate + Thioredoxin + H+ <=> L-Homocysteine + Sulfite + Thioredoxin disulfide + Acetate (R02026). Catalysed by O-acetylhomoserine (thiol)-lyase: AOT82_2162.
2-Oxobutanoate <=> (S)-2-Aminobutanoate. (S)-2-Aminobutanoate + 2-Oxoglutarate <=> 2-Oxobutanoate + L-Glutamate (R10991, EC 2.6.1.42). Catalysed by branched-chain amino acid aminotransferase: AOT82_258.
(S)-2-Aminobutanoate => gamma-L-Glutamyl-L-2-aminobutyrate. ATP + L-Glutamate + (S)-2-Aminobutanoate <=> ADP + Orthophosphate + gamma-L-Glutamyl-L-2-aminobutyrate (R10993, EC 6.3.2.2). Catalysed by glutamate---cysteine ligase: AOT82_1774.
gamma-L-Glutamyl-L-2-aminobutyrate => Ophthalmate. ATP + gamma-L-Glutamyl-L-2-aminobutyrate + Glycine <=> ADP + Orthophosphate + Ophthalmate (R10994, EC 6.3.2.3). Catalysed by glutathione synthase: AOT82_2355.
O-Succinyl-L-homoserine => L-Homocysteine. O-Succinyl-L-homoserine + Hydrogen sulfide <=> L-Homocysteine + Succinate (R01288, EC 2.5.1.-). Catalysed by O-succinylhomoserine sulfhydrylase: AOT82_822.
L-Cysteine <=> Pyruvate. L-Cysteine + H2O <=> Hydrogen sulfide + Pyruvate + Ammonia (R00782, EC 4.4.1.13). Catalysed by cysteine-S-conjugate beta-lyase: AOT82_1810.
3-Sulfino-L-alanine => 3-Sulfinylpyruvate. 3-Sulfino-L-alanine + 2-Oxoglutarate <=> 3-Sulfinylpyruvate + L-Glutamate (R02619, EC 2.6.1.1). Catalysed by aspartate aminotransferase: AOT82_899.
L-Cysteine <=> Mercaptopyruvate. L-Cysteine + 2-Oxoglutarate <=> Mercaptopyruvate + Glutamate (R00896, EC 2.6.1.1). Catalysed by aspartate aminotransferase: AOT82_899.
L-Cysteate <=> 3-Sulfopyruvate. L-Cysteate + 2-Oxoglutarate <=> 3-Sulfopyruvate + L-Glutamate (R02433, EC 2.6.1.1). Catalysed by aspartate aminotransferase: AOT82_899.
L-Cystine => Thiocysteine. L-Cystine + H2O <=> Pyruvate + Ammonia + Thiocysteine (R02408, EC 4.4.1.13). Catalysed by cysteine-S-conjugate beta-lyase: AOT82_1810.
L-Serine => Dehydroalanine. L-Serine <=> Dehydroalanine + H2O (R00590, EC 4.3.1.17). Catalysed by L-serine dehydratase: AOT82_290.
O-Phospho-L-serine <=> 3-Phosphonooxypyruvate. O-Phospho-L-serine + 2-Oxoglutarate <=> 3-Phosphonooxypyruvate + L-Glutamate (R04173, EC 2.6.1.52). Catalysed by phosphoserine aminotransferase: AOT82_490.
3-Phosphonooxypyruvate <=> 3-Phospho-D-glycerate. 3-Phospho-D-glycerate + NAD+ <=> 3-Phosphonooxypyruvate + NADH + H+ (R01513, EC 1.1.1.95). Catalysed by D-3-phosphoglycerate dehydrogenase / 2-oxoglutarate reductase: AOT82_1334.
O-Acetyl-L-serine => S-Sulfo-L-cysteine. O-Acetyl-L-serine + Thiosulfate <=> S-Sulfo-L-cysteine + Acetate (R03132, EC 2.5.1.144). Catalysed by S-sulfo-L-cysteine synthase (O-acetyl-L-serine-dependent): AOT82_1365.
(2R)-3-Sulfolactate <=> 3-Sulfopyruvate. (2R)-3-Sulfolactate + NAD+ <=> 3-Sulfopyruvate + NADH + H+ (R07136, EC 1.1.1.37). Catalysed by malate dehydrogenase: AOT82_2344.

Name of this pathway: Cysteine and methionine metabolism - Psychrobacter sp. AntiMn-1
KEGG pathway psya00270
Class: Metabolism > Amino acid metabolism
